ecModel_batch (SysBioChalmers/EnzymeConstrained_humanModels): Leukotriene metabolism (part 5 of 6)
Organism: Homo sapiens
1018 reactions and 127 genes.

710. (No3) (HMR_1134No3)
   1.1574e-06 prot_P30837 [extracellular] + pmet_HMR_1134 [endoplasmic reticulum] -> 20-oxo-LTB4 [endoplasmic reticulum] + H2O [endoplasmic reticulum] + NAD+ [endoplasmic reticulum]
   Genes: ALDH1B1

711. (No4) (HMR_1134No4)
   1.1574e-06 prot_P49189 [extracellular] + pmet_HMR_1134 [endoplasmic reticulum] -> 20-oxo-LTB4 [endoplasmic reticulum] + H2O [endoplasmic reticulum] + NAD+ [endoplasmic reticulum]
   Genes: ALDH9A1

712. (No5) (HMR_1134No5)
   1.1574e-06 prot_P49419 [extracellular] + pmet_HMR_1134 [endoplasmic reticulum] -> 20-oxo-LTB4 [endoplasmic reticulum] + H2O [endoplasmic reticulum] + NAD+ [endoplasmic reticulum]
   Genes: ALDH7A1

713. (arm) (arm_HMR_1250)
   20-COOH-LTB4 + ATP + CoA -> pmet_HMR_1250  (endoplasmic reticulum)
   Genes: ACSL4 or ACSL3 or ACSL1 or ACSL5

714. (No1) (HMR_1250No1)
   0.0095785 prot_O60488 [extracellular] + pmet_HMR_1250 [endoplasmic reticulum] -> 20-CoA-20-oxo-LTB4 [endoplasmic reticulum] + AMP [endoplasmic reticulum] + PPi [endoplasmic reticulum]
   Genes: ACSL4

715. (reversible) (arm) (arm_HMR_1250_REV)
   20-CoA-20-oxo-LTB4 + AMP + PPi -> pmet_HMR_1250_REV  (endoplasmic reticulum)
   Genes: ACSL4 or ACSL3 or ACSL1 or ACSL5

716. (reversible) (No1) (HMR_1250_REVNo1)
   0.00023148 prot_O60488 [extracellular] + pmet_HMR_1250_REV [endoplasmic reticulum] -> 20-COOH-LTB4 [endoplasmic reticulum] + ATP [endoplasmic reticulum] + CoA [endoplasmic reticulum]
   Genes: ACSL4

717. (reversible) (No2) (HMR_1250_REVNo2)
   0.00023148 prot_O95573 [extracellular] + pmet_HMR_1250_REV [endoplasmic reticulum] -> 20-COOH-LTB4 [endoplasmic reticulum] + ATP [endoplasmic reticulum] + CoA [endoplasmic reticulum]
   Genes: ACSL3

718. (reversible) (No3) (HMR_1250_REVNo3)
   0.00023148 prot_P33121 [extracellular] + pmet_HMR_1250_REV [endoplasmic reticulum] -> 20-COOH-LTB4 [endoplasmic reticulum] + ATP [endoplasmic reticulum] + CoA [endoplasmic reticulum]
   Genes: ACSL1

719. (reversible) (No4) (HMR_1250_REVNo4)
   0.00023148 prot_Q9ULC5 [extracellular] + pmet_HMR_1250_REV [endoplasmic reticulum] -> 20-COOH-LTB4 [endoplasmic reticulum] + ATP [endoplasmic reticulum] + CoA [endoplasmic reticulum]
   Genes: ACSL5

720. (No2) (HMR_1250No2)
   0.0095785 prot_O95573 [extracellular] + pmet_HMR_1250 [endoplasmic reticulum] -> 20-CoA-20-oxo-LTB4 [endoplasmic reticulum] + AMP [endoplasmic reticulum] + PPi [endoplasmic reticulum]
   Genes: ACSL3

721. (No3) (HMR_1250No3)
   0.0095785 prot_P33121 [extracellular] + pmet_HMR_1250 [endoplasmic reticulum] -> 20-CoA-20-oxo-LTB4 [endoplasmic reticulum] + AMP [endoplasmic reticulum] + PPi [endoplasmic reticulum]
   Genes: ACSL1

722. (No4) (HMR_1250No4)
   0.0095785 prot_Q9ULC5 [extracellular] + pmet_HMR_1250 [endoplasmic reticulum] -> 20-CoA-20-oxo-LTB4 [endoplasmic reticulum] + AMP [endoplasmic reticulum] + PPi [endoplasmic reticulum]
   Genes: ACSL5

723. (reversible) (No2) (HMR_1134_REVNo2)
   7.9365e-05 prot_P05091 [extracellular] + pmet_HMR_1134_REV [endoplasmic reticulum] -> 20-COOH-LTB4 [endoplasmic reticulum] + 2 H+ [endoplasmic reticulum] + NADH [endoplasmic reticulum]
   Genes: ALDH2

724. (reversible) (No3) (HMR_1134_REVNo3)
   7.9365e-05 prot_P30837 [extracellular] + pmet_HMR_1134_REV [endoplasmic reticulum] -> 20-COOH-LTB4 [endoplasmic reticulum] + 2 H+ [endoplasmic reticulum] + NADH [endoplasmic reticulum]
   Genes: ALDH1B1

725. (reversible) (No4) (HMR_1134_REVNo4)
   7.9365e-05 prot_P49189 [extracellular] + pmet_HMR_1134_REV [endoplasmic reticulum] -> 20-COOH-LTB4 [endoplasmic reticulum] + 2 H+ [endoplasmic reticulum] + NADH [endoplasmic reticulum]
   Genes: ALDH9A1

726. (reversible) (No5) (HMR_1134_REVNo5)
   7.9365e-05 prot_P49419 [extracellular] + pmet_HMR_1134_REV [endoplasmic reticulum] -> 20-COOH-LTB4 [endoplasmic reticulum] + 2 H+ [endoplasmic reticulum] + NADH [endoplasmic reticulum]
   Genes: ALDH7A1

727. (arm) (arm_HMR_1146)
   5-oxo-6-trans-LTB4 + H+ + NADPH -> pmet_HMR_1146  (cytosol)
   Genes: DHRS4 or CBR1 or CBR3

728. (No1) (HMR_1146No1)
   1.5518e-06 prot_Q9BTZ2 [extracellular] + pmet_HMR_1146 [cytosol] -> 6-trans-LTB4 [cytosol] + NADP+ [cytosol]
   Genes: DHRS4

729. (reversible) (arm) (arm_HMR_1146_REV)
   6-trans-LTB4 + NADP+ -> pmet_HMR_1146_REV  (cytosol)
   Genes: DHRS4 or CBR1 or CBR3

730. (reversible) (No1) (HMR_1146_REVNo1)
   1.1431e-06 prot_Q9BTZ2 [extracellular] + pmet_HMR_1146_REV [cytosol] -> 5-oxo-6-trans-LTB4 [cytosol] + H+ [cytosol] + NADPH [cytosol]
   Genes: DHRS4

731. (arm) (arm_HMR_1149)
   5-oxo-6-trans-LTB4 + H+ + NADPH -> pmet_HMR_1149  (cytosol)
   Genes: CYP2E1 or CYP1B1 or CYP1A1 or CYP2U1 or CYP2S1 or CYP3A7-CYP3A51P

732. (No1) (HMR_1149No1)
   1.177e-05 prot_P05181 [extracellular] + pmet_HMR_1149 [cytosol] -> 6,7-dihydro-5-oxo-LTB4 [cytosol] + NADP+ [cytosol]
   Genes: CYP2E1

733. (arm) (arm_HMR_1153)
   6,7-dihydro-5-oxo-LTB4 + H+ + NADPH -> pmet_HMR_1153  (cytosol)
   Genes: CYP2E1 or CYP1B1 or CYP1A1 or CYP2U1 or CYP2S1 or CYP3A7-CYP3A51P

734. (No1) (HMR_1153No1)
   1.177e-05 prot_P05181 [extracellular] + pmet_HMR_1153 [cytosol] -> 6,7-dihydro-LTB4 [cytosol] + NADP+ [cytosol]
   Genes: CYP2E1

735. (reversible) (arm) (arm_HMR_1153_REV)
   6,7-dihydro-LTB4 + NADP+ -> pmet_HMR_1153_REV  (cytosol)
   Genes: CYP2E1 or CYP1B1 or CYP1A1 or CYP2U1 or CYP2S1 or CYP3A7-CYP3A51P

736. (reversible) (No1) (HMR_1153_REVNo1)
   6.5669e-06 prot_P05181 [extracellular] + pmet_HMR_1153_REV [cytosol] -> 6,7-dihydro-5-oxo-LTB4 [cytosol] + H+ [cytosol] + NADPH [cytosol]
   Genes: CYP2E1

737. (reversible) (arm) (arm_HMR_1149_REV)
   6,7-dihydro-5-oxo-LTB4 + NADP+ -> pmet_HMR_1149_REV  (cytosol)
   Genes: CYP2E1 or CYP1B1 or CYP1A1 or CYP2U1 or CYP2S1 or CYP3A7-CYP3A51P

738. (reversible) (No1) (HMR_1149_REVNo1)
   6.5669e-06 prot_P05181 [extracellular] + pmet_HMR_1149_REV [cytosol] -> 5-oxo-6-trans-LTB4 [cytosol] + H+ [cytosol] + NADPH [cytosol]
   Genes: CYP2E1

739. (reversible) (No2) (HMR_1149_REVNo2)
   2.2694e-06 prot_Q16678 [extracellular] + pmet_HMR_1149_REV [cytosol] -> 5-oxo-6-trans-LTB4 [cytosol] + H+ [cytosol] + NADPH [cytosol]
   Genes: CYP1B1

740. (reversible) (No3) (HMR_1149_REVNo3)
   2.2694e-06 prot_P04798 [extracellular] + pmet_HMR_1149_REV [cytosol] -> 5-oxo-6-trans-LTB4 [cytosol] + H+ [cytosol] + NADPH [cytosol]
   Genes: CYP1A1

741. (reversible) (No4) (HMR_1149_REVNo4)
   2.2694e-06 prot_Q7Z449 [extracellular] + pmet_HMR_1149_REV [cytosol] -> 5-oxo-6-trans-LTB4 [cytosol] + H+ [cytosol] + NADPH [cytosol]
   Genes: CYP2U1

742. (reversible) (No5) (HMR_1149_REVNo5)
   2.2694e-06 prot_Q96SQ9 [extracellular] + pmet_HMR_1149_REV [cytosol] -> 5-oxo-6-trans-LTB4 [cytosol] + H+ [cytosol] + NADPH [cytosol]
   Genes: CYP2S1

743. (reversible) (arm) (arm_HMR_1157_REV)
   6,7-dihydro-5-oxo-LTB4 + ATP + CoA -> pmet_HMR_1157_REV  (cytosol)
   Genes: ACSL4 or ACSL3 or ACSL1 or ACSL5

744. (reversible) (No1) (HMR_1157_REVNo1)
   0.0095785 prot_O60488 [extracellular] + pmet_HMR_1157_REV [cytosol] -> 5-oxo-12(R)-hydroxy-eicosa-(8E,10E,14Z)-trienoyl-CoA [cytosol] + AMP [cytosol] + PPi [cytosol]
   Genes: ACSL4

745. (arm) (arm_HMR_1157)
   5-oxo-12(R)-hydroxy-eicosa-(8E,10E,14Z)-trienoyl-CoA + AMP + PPi -> pmet_HMR_1157  (cytosol)
   Genes: ACSL4 or ACSL3 or ACSL1 or ACSL5

746. (No1) (HMR_1157No1)
   0.00023148 prot_O60488 [extracellular] + pmet_HMR_1157 [cytosol] -> 6,7-dihydro-5-oxo-LTB4 [cytosol] + ATP [cytosol] + CoA [cytosol]
   Genes: ACSL4

747. (No2) (HMR_1157No2)
   0.00023148 prot_O95573 [extracellular] + pmet_HMR_1157 [cytosol] -> 6,7-dihydro-5-oxo-LTB4 [cytosol] + ATP [cytosol] + CoA [cytosol]
   Genes: ACSL3

748. (No3) (HMR_1157No3)
   0.00023148 prot_P33121 [extracellular] + pmet_HMR_1157 [cytosol] -> 6,7-dihydro-5-oxo-LTB4 [cytosol] + ATP [cytosol] + CoA [cytosol]
   Genes: ACSL1

749. (No4) (HMR_1157No4)
   0.00023148 prot_Q9ULC5 [extracellular] + pmet_HMR_1157 [cytosol] -> 6,7-dihydro-5-oxo-LTB4 [cytosol] + ATP [cytosol] + CoA [cytosol]
   Genes: ACSL5

750. (reversible) (No2) (HMR_1157_REVNo2)
   0.0095785 prot_O95573 [extracellular] + pmet_HMR_1157_REV [cytosol] -> 5-oxo-12(R)-hydroxy-eicosa-(8E,10E,14Z)-trienoyl-CoA [cytosol] + AMP [cytosol] + PPi [cytosol]
   Genes: ACSL3

751. (reversible) (No3) (HMR_1157_REVNo3)
   0.0095785 prot_P33121 [extracellular] + pmet_HMR_1157_REV [cytosol] -> 5-oxo-12(R)-hydroxy-eicosa-(8E,10E,14Z)-trienoyl-CoA [cytosol] + AMP [cytosol] + PPi [cytosol]
   Genes: ACSL1

752. (reversible) (No4) (HMR_1157_REVNo4)
   0.0095785 prot_Q9ULC5 [extracellular] + pmet_HMR_1157_REV [cytosol] -> 5-oxo-12(R)-hydroxy-eicosa-(8E,10E,14Z)-trienoyl-CoA [cytosol] + AMP [cytosol] + PPi [cytosol]
   Genes: ACSL5

753. (reversible) (No2) (HMR_1153_REVNo2)
   2.2694e-06 prot_Q16678 [extracellular] + pmet_HMR_1153_REV [cytosol] -> 6,7-dihydro-5-oxo-LTB4 [cytosol] + H+ [cytosol] + NADPH [cytosol]
   Genes: CYP1B1

754. (reversible) (No3) (HMR_1153_REVNo3)
   2.2694e-06 prot_P04798 [extracellular] + pmet_HMR_1153_REV [cytosol] -> 6,7-dihydro-5-oxo-LTB4 [cytosol] + H+ [cytosol] + NADPH [cytosol]
   Genes: CYP1A1

755. (reversible) (No4) (HMR_1153_REVNo4)
   2.2694e-06 prot_Q7Z449 [extracellular] + pmet_HMR_1153_REV [cytosol] -> 6,7-dihydro-5-oxo-LTB4 [cytosol] + H+ [cytosol] + NADPH [cytosol]
   Genes: CYP2U1

756. (reversible) (No5) (HMR_1153_REVNo5)
   2.2694e-06 prot_Q96SQ9 [extracellular] + pmet_HMR_1153_REV [cytosol] -> 6,7-dihydro-5-oxo-LTB4 [cytosol] + H+ [cytosol] + NADPH [cytosol]
   Genes: CYP2S1

757. (No2) (HMR_1153No2)
   2.1786e-05 prot_Q16678 [extracellular] + pmet_HMR_1153 [cytosol] -> 6,7-dihydro-LTB4 [cytosol] + NADP+ [cytosol]
   Genes: CYP1B1

758. (No3) (HMR_1153No3)
   2.1786e-05 prot_P04798 [extracellular] + pmet_HMR_1153 [cytosol] -> 6,7-dihydro-LTB4 [cytosol] + NADP+ [cytosol]
   Genes: CYP1A1

759. (No4) (HMR_1153No4)
   2.1786e-05 prot_Q7Z449 [extracellular] + pmet_HMR_1153 [cytosol] -> 6,7-dihydro-LTB4 [cytosol] + NADP+ [cytosol]
   Genes: CYP2U1

760. (No5) (HMR_1153No5)
   2.1786e-05 prot_Q96SQ9 [extracellular] + pmet_HMR_1153 [cytosol] -> 6,7-dihydro-LTB4 [cytosol] + NADP+ [cytosol]
   Genes: CYP2S1

761. (No2) (HMR_1149No2)
   2.1786e-05 prot_Q16678 [extracellular] + pmet_HMR_1149 [cytosol] -> 6,7-dihydro-5-oxo-LTB4 [cytosol] + NADP+ [cytosol]
   Genes: CYP1B1

762. (No3) (HMR_1149No3)
   2.1786e-05 prot_P04798 [extracellular] + pmet_HMR_1149 [cytosol] -> 6,7-dihydro-5-oxo-LTB4 [cytosol] + NADP+ [cytosol]
   Genes: CYP1A1

763. (No4) (HMR_1149No4)
   2.1786e-05 prot_Q7Z449 [extracellular] + pmet_HMR_1149 [cytosol] -> 6,7-dihydro-5-oxo-LTB4 [cytosol] + NADP+ [cytosol]
   Genes: CYP2U1

764. (No5) (HMR_1149No5)
   2.1786e-05 prot_Q96SQ9 [extracellular] + pmet_HMR_1149 [cytosol] -> 6,7-dihydro-5-oxo-LTB4 [cytosol] + NADP+ [cytosol]
   Genes: CYP2S1

765. (reversible) (No2) (HMR_1146_REVNo2)
   1.1431e-06 prot_P16152 [extracellular] + pmet_HMR_1146_REV [cytosol] -> 5-oxo-6-trans-LTB4 [cytosol] + H+ [cytosol] + NADPH [cytosol]
   Genes: CBR1

766. (reversible) (No3) (HMR_1146_REVNo3)
   1.1431e-06 prot_O75828 [extracellular] + pmet_HMR_1146_REV [cytosol] -> 5-oxo-6-trans-LTB4 [cytosol] + H+ [cytosol] + NADPH [cytosol]
   Genes: CBR3

767. (No2) (HMR_1146No2)
   1.5518e-06 prot_P16152 [extracellular] + pmet_HMR_1146 [cytosol] -> 6-trans-LTB4 [cytosol] + NADP+ [cytosol]
   Genes: CBR1

768. (No3) (HMR_1146No3)
   1.5518e-06 prot_O75828 [extracellular] + pmet_HMR_1146 [cytosol] -> 6-trans-LTB4 [cytosol] + NADP+ [cytosol]
   Genes: CBR3

769. (arm) (arm_HMR_1147)
   5-oxo-6-trans-LTB4 + H+ + NADPH -> pmet_HMR_1147  (mitochondria)
   Genes: DHRS4 or CBR1 or CBR3

770. (No1) (HMR_1147No1)
   1.5518e-06 prot_Q9BTZ2 [extracellular] + pmet_HMR_1147 [mitochondria] -> 6-trans-LTB4 [mitochondria] + NADP+ [mitochondria]
   Genes: DHRS4

771. (reversible) (arm) (arm_HMR_1147_REV)
   6-trans-LTB4 + NADP+ -> pmet_HMR_1147_REV  (mitochondria)
   Genes: DHRS4 or CBR1 or CBR3

772. (reversible) (No1) (HMR_1147_REVNo1)
   1.1431e-06 prot_Q9BTZ2 [extracellular] + pmet_HMR_1147_REV [mitochondria] -> 5-oxo-6-trans-LTB4 [mitochondria] + H+ [mitochondria] + NADPH [mitochondria]
   Genes: DHRS4

773. (arm) (arm_HMR_1150)
   5-oxo-6-trans-LTB4 + H+ + NADPH -> pmet_HMR_1150  (mitochondria)
   Genes: CYP2E1 or CYP1B1 or CYP1A1 or CYP2U1 or CYP2S1 or CYP3A7-CYP3A51P

774. (No1) (HMR_1150No1)
   1.177e-05 prot_P05181 [extracellular] + pmet_HMR_1150 [mitochondria] -> 6,7-dihydro-5-oxo-LTB4 [mitochondria] + NADP+ [mitochondria]
   Genes: CYP2E1

775. (arm) (arm_HMR_1154)
   6,7-dihydro-5-oxo-LTB4 + H+ + NADPH -> pmet_HMR_1154  (mitochondria)
   Genes: CYP2E1 or CYP1B1 or CYP1A1 or CYP2U1 or CYP2S1 or CYP3A7-CYP3A51P

776. (No1) (HMR_1154No1)
   1.177e-05 prot_P05181 [extracellular] + pmet_HMR_1154 [mitochondria] -> 6,7-dihydro-LTB4 [mitochondria] + NADP+ [mitochondria]
   Genes: CYP2E1

777. (reversible) (arm) (arm_HMR_1154_REV)
   6,7-dihydro-LTB4 + NADP+ -> pmet_HMR_1154_REV  (mitochondria)
   Genes: CYP2E1 or CYP1B1 or CYP1A1 or CYP2U1 or CYP2S1 or CYP3A7-CYP3A51P

778. (reversible) (No1) (HMR_1154_REVNo1)
   6.5669e-06 prot_P05181 [extracellular] + pmet_HMR_1154_REV [mitochondria] -> 6,7-dihydro-5-oxo-LTB4 [mitochondria] + H+ [mitochondria] + NADPH [mitochondria]
   Genes: CYP2E1

779. (reversible) (arm) (arm_HMR_1150_REV)
   6,7-dihydro-5-oxo-LTB4 + NADP+ -> pmet_HMR_1150_REV  (mitochondria)
   Genes: CYP2E1 or CYP1B1 or CYP1A1 or CYP2U1 or CYP2S1 or CYP3A7-CYP3A51P

780. (reversible) (No1) (HMR_1150_REVNo1)
   6.5669e-06 prot_P05181 [extracellular] + pmet_HMR_1150_REV [mitochondria] -> 5-oxo-6-trans-LTB4 [mitochondria] + H+ [mitochondria] + NADPH [mitochondria]
   Genes: CYP2E1

781. (reversible) (No2) (HMR_1150_REVNo2)
   2.2694e-06 prot_Q16678 [extracellular] + pmet_HMR_1150_REV [mitochondria] -> 5-oxo-6-trans-LTB4 [mitochondria] + H+ [mitochondria] + NADPH [mitochondria]
   Genes: CYP1B1

782. (reversible) (No3) (HMR_1150_REVNo3)
   2.2694e-06 prot_P04798 [extracellular] + pmet_HMR_1150_REV [mitochondria] -> 5-oxo-6-trans-LTB4 [mitochondria] + H+ [mitochondria] + NADPH [mitochondria]
   Genes: CYP1A1

783. (reversible) (No4) (HMR_1150_REVNo4)
   2.2694e-06 prot_Q7Z449 [extracellular] + pmet_HMR_1150_REV [mitochondria] -> 5-oxo-6-trans-LTB4 [mitochondria] + H+ [mitochondria] + NADPH [mitochondria]
   Genes: CYP2U1

784. (reversible) (No5) (HMR_1150_REVNo5)
   2.2694e-06 prot_Q96SQ9 [extracellular] + pmet_HMR_1150_REV [mitochondria] -> 5-oxo-6-trans-LTB4 [mitochondria] + H+ [mitochondria] + NADPH [mitochondria]
   Genes: CYP2S1

785. (reversible) (arm) (arm_HMR_1158_REV)
   6,7-dihydro-5-oxo-LTB4 + ATP + CoA -> pmet_HMR_1158_REV  (mitochondria)
   Genes: ACSL4 or ACSL3 or ACSL1 or ACSL5

786. (reversible) (No1) (HMR_1158_REVNo1)
   0.0095785 prot_O60488 [extracellular] + pmet_HMR_1158_REV [mitochondria] -> 5-oxo-12(R)-hydroxy-eicosa-(8E,10E,14Z)-trienoyl-CoA [mitochondria] + AMP [mitochondria] + PPi [mitochondria]
   Genes: ACSL4

787. (arm) (arm_HMR_1158)
   5-oxo-12(R)-hydroxy-eicosa-(8E,10E,14Z)-trienoyl-CoA + AMP + PPi -> pmet_HMR_1158  (mitochondria)
   Genes: ACSL4 or ACSL3 or ACSL1 or ACSL5

788. (No1) (HMR_1158No1)
   0.00023148 prot_O60488 [extracellular] + pmet_HMR_1158 [mitochondria] -> 6,7-dihydro-5-oxo-LTB4 [mitochondria] + ATP [mitochondria] + CoA [mitochondria]
   Genes: ACSL4

789. (No2) (HMR_1158No2)
   0.00023148 prot_O95573 [extracellular] + pmet_HMR_1158 [mitochondria] -> 6,7-dihydro-5-oxo-LTB4 [mitochondria] + ATP [mitochondria] + CoA [mitochondria]
   Genes: ACSL3

790. (No3) (HMR_1158No3)
   0.00023148 prot_P33121 [extracellular] + pmet_HMR_1158 [mitochondria] -> 6,7-dihydro-5-oxo-LTB4 [mitochondria] + ATP [mitochondria] + CoA [mitochondria]
   Genes: ACSL1

791. (No4) (HMR_1158No4)
   0.00023148 prot_Q9ULC5 [extracellular] + pmet_HMR_1158 [mitochondria] -> 6,7-dihydro-5-oxo-LTB4 [mitochondria] + ATP [mitochondria] + CoA [mitochondria]
   Genes: ACSL5

792. (arm) (arm_HMR_1161)
   5-oxo-12(R)-hydroxy-eicosa-(8E,10E,14Z)-trienoyl-CoA + O2 -> pmet_HMR_1161  (mitochondria)
   Genes: ACOX3 or ACOX1

793. (No1) (HMR_1161No1)
   12.8601 prot_O15254 [extracellular] + pmet_HMR_1161 [mitochondria] -> 5-oxo-12(R)-hydroxy-eicosa-(2E,8E,10E,14Z)-tetraenoyl-CoA [mitochondria] + H2O2 [mitochondria]
   Genes: ACOX3

794. (No1) (HMR_1163No1)
   5-oxo-12(R)-hydroxy-eicosa-(2E,8E,10E,14Z)-tetraenoyl-CoA [mitochondria] + H2O [mitochondria] + 4.9017e-08 prot_P30084 [extracellular] + 4.9017e-08 prot_P40939 [extracellular] + 4.9017e-08 prot_Q08426 [extracellular] -> 3(S),12(R)-dihydroxy-5-oxo-eicosa-(8E,10E,14Z)-trienoyl-CoA [mitochondria]
   Genes: HADHA and EHHADH and ECHS1

795. (No1) (HMR_1165No1)
   3(S),12(R)-dihydroxy-5-oxo-eicosa-(8E,10E,14Z)-trienoyl-CoA [mitochondria] + NAD+ [mitochondria] + 1.5288e-07 prot_P40939 [extracellular] + 1.5288e-07 prot_Q16836 [extracellular] + 1.5288e-07 prot_Q99714 [extracellular] -> 3,5-dioxo-12(R)-hydroxy-eicosa-(8E,10E,14Z)-trienoyl-CoA [mitochondria] + H+ [mitochondria] + NADH [mitochondria]
   Genes: HSD17B10 and HADHA and HADH

796. (No1) (HMR_1167No1)
   3,5-dioxo-12(R)-hydroxy-eicosa-(8E,10E,14Z)-trienoyl-CoA [mitochondria] + CoA [mitochondria] + 1.8769e-05 prot_P40939 [extracellular] + 1.8769e-05 prot_P42765 [extracellular] + 1.8769e-05 prot_P55084 [extracellular] -> 3-oxo-10(R)-hydroxy-octadeca-(6E,8E,12Z)-trienoyl-CoA [mitochondria] + acetyl-CoA [mitochondria]
   Genes: HADHA and HADHB and ACAA2

797. (arm) (arm_HMR_1170)
   3-oxo-10(R)-hydroxy-octadeca-(6E,8E,12Z)-trienoyl-CoA + H2O -> pmet_HMR_1170  (mitochondria)
   Genes: ACOT7 or ACOT2 or ACOT4

798. (No1) (HMR_1170No1)
   8.4175e-07 prot_O00154 [extracellular] + pmet_HMR_1170 [mitochondria] -> 3-oxo-10(R)-hydroxy-octadeca-(6E,8E,12Z)-trienoate [mitochondria] + CoA [mitochondria] + H+ [mitochondria]
   Genes: ACOT7

799. (No2) (HMR_1170No2)
   8.4175e-07 prot_P49753 [extracellular] + pmet_HMR_1170 [mitochondria] -> 3-oxo-10(R)-hydroxy-octadeca-(6E,8E,12Z)-trienoate [mitochondria] + CoA [mitochondria] + H+ [mitochondria]
   Genes: ACOT2

800. (No3) (HMR_1170No3)
   8.4175e-07 prot_Q8N9L9 [extracellular] + pmet_HMR_1170 [mitochondria] -> 3-oxo-10(R)-hydroxy-octadeca-(6E,8E,12Z)-trienoate [mitochondria] + CoA [mitochondria] + H+ [mitochondria]
   Genes: ACOT4

801. (No2) (HMR_1161No2)
   12.8601 prot_Q15067 [extracellular] + pmet_HMR_1161 [mitochondria] -> 5-oxo-12(R)-hydroxy-eicosa-(2E,8E,10E,14Z)-tetraenoyl-CoA [mitochondria] + H2O2 [mitochondria]
   Genes: ACOX1

802. (reversible) (No2) (HMR_1158_REVNo2)
   0.0095785 prot_O95573 [extracellular] + pmet_HMR_1158_REV [mitochondria] -> 5-oxo-12(R)-hydroxy-eicosa-(8E,10E,14Z)-trienoyl-CoA [mitochondria] + AMP [mitochondria] + PPi [mitochondria]
   Genes: ACSL3

803. (reversible) (No3) (HMR_1158_REVNo3)
   0.0095785 prot_P33121 [extracellular] + pmet_HMR_1158_REV [mitochondria] -> 5-oxo-12(R)-hydroxy-eicosa-(8E,10E,14Z)-trienoyl-CoA [mitochondria] + AMP [mitochondria] + PPi [mitochondria]
   Genes: ACSL1

804. (reversible) (No4) (HMR_1158_REVNo4)
   0.0095785 prot_Q9ULC5 [extracellular] + pmet_HMR_1158_REV [mitochondria] -> 5-oxo-12(R)-hydroxy-eicosa-(8E,10E,14Z)-trienoyl-CoA [mitochondria] + AMP [mitochondria] + PPi [mitochondria]
   Genes: ACSL5

805. (reversible) (No2) (HMR_1154_REVNo2)
   2.2694e-06 prot_Q16678 [extracellular] + pmet_HMR_1154_REV [mitochondria] -> 6,7-dihydro-5-oxo-LTB4 [mitochondria] + H+ [mitochondria] + NADPH [mitochondria]
   Genes: CYP1B1

806. (reversible) (No3) (HMR_1154_REVNo3)
   2.2694e-06 prot_P04798 [extracellular] + pmet_HMR_1154_REV [mitochondria] -> 6,7-dihydro-5-oxo-LTB4 [mitochondria] + H+ [mitochondria] + NADPH [mitochondria]
   Genes: CYP1A1

807. (reversible) (No4) (HMR_1154_REVNo4)
   2.2694e-06 prot_Q7Z449 [extracellular] + pmet_HMR_1154_REV [mitochondria] -> 6,7-dihydro-5-oxo-LTB4 [mitochondria] + H+ [mitochondria] + NADPH [mitochondria]
   Genes: CYP2U1

808. (reversible) (No5) (HMR_1154_REVNo5)
   2.2694e-06 prot_Q96SQ9 [extracellular] + pmet_HMR_1154_REV [mitochondria] -> 6,7-dihydro-5-oxo-LTB4 [mitochondria] + H+ [mitochondria] + NADPH [mitochondria]
   Genes: CYP2S1

809. (No2) (HMR_1154No2)
   2.1786e-05 prot_Q16678 [extracellular] + pmet_HMR_1154 [mitochondria] -> 6,7-dihydro-LTB4 [mitochondria] + NADP+ [mitochondria]
   Genes: CYP1B1

810. (No3) (HMR_1154No3)
   2.1786e-05 prot_P04798 [extracellular] + pmet_HMR_1154 [mitochondria] -> 6,7-dihydro-LTB4 [mitochondria] + NADP+ [mitochondria]
   Genes: CYP1A1

811. (No4) (HMR_1154No4)
   2.1786e-05 prot_Q7Z449 [extracellular] + pmet_HMR_1154 [mitochondria] -> 6,7-dihydro-LTB4 [mitochondria] + NADP+ [mitochondria]
   Genes: CYP2U1

812. (No5) (HMR_1154No5)
   2.1786e-05 prot_Q96SQ9 [extracellular] + pmet_HMR_1154 [mitochondria] -> 6,7-dihydro-LTB4 [mitochondria] + NADP+ [mitochondria]
   Genes: CYP2S1

813. (No2) (HMR_1150No2)
   2.1786e-05 prot_Q16678 [extracellular] + pmet_HMR_1150 [mitochondria] -> 6,7-dihydro-5-oxo-LTB4 [mitochondria] + NADP+ [mitochondria]
   Genes: CYP1B1

814. (No3) (HMR_1150No3)
   2.1786e-05 prot_P04798 [extracellular] + pmet_HMR_1150 [mitochondria] -> 6,7-dihydro-5-oxo-LTB4 [mitochondria] + NADP+ [mitochondria]
   Genes: CYP1A1

815. (No4) (HMR_1150No4)
   2.1786e-05 prot_Q7Z449 [extracellular] + pmet_HMR_1150 [mitochondria] -> 6,7-dihydro-5-oxo-LTB4 [mitochondria] + NADP+ [mitochondria]
   Genes: CYP2U1

816. (No5) (HMR_1150No5)
   2.1786e-05 prot_Q96SQ9 [extracellular] + pmet_HMR_1150 [mitochondria] -> 6,7-dihydro-5-oxo-LTB4 [mitochondria] + NADP+ [mitochondria]
   Genes: CYP2S1

817. (reversible) (No2) (HMR_1147_REVNo2)
   1.1431e-06 prot_P16152 [extracellular] + pmet_HMR_1147_REV [mitochondria] -> 5-oxo-6-trans-LTB4 [mitochondria] + H+ [mitochondria] + NADPH [mitochondria]
   Genes: CBR1

818. (reversible) (No3) (HMR_1147_REVNo3)
   1.1431e-06 prot_O75828 [extracellular] + pmet_HMR_1147_REV [mitochondria] -> 5-oxo-6-trans-LTB4 [mitochondria] + H+ [mitochondria] + NADPH [mitochondria]
   Genes: CBR3

819. (No2) (HMR_1147No2)
   1.5518e-06 prot_P16152 [extracellular] + pmet_HMR_1147 [mitochondria] -> 6-trans-LTB4 [mitochondria] + NADP+ [mitochondria]
   Genes: CBR1

820. (No3) (HMR_1147No3)
   1.5518e-06 prot_O75828 [extracellular] + pmet_HMR_1147 [mitochondria] -> 6-trans-LTB4 [mitochondria] + NADP+ [mitochondria]
   Genes: CBR3

821. (arm) (arm_HMR_1148)
   5-oxo-6-trans-LTB4 + H+ + NADPH -> pmet_HMR_1148  (peroxisome)
   Genes: DHRS4 or CBR1 or CBR3

822. (No1) (HMR_1148No1)
   1.5518e-06 prot_Q9BTZ2 [extracellular] + pmet_HMR_1148 [peroxisome] -> 6-trans-LTB4 [peroxisome] + NADP+ [peroxisome]
   Genes: DHRS4

823. (reversible) (arm) (arm_HMR_1148_REV)
   6-trans-LTB4 + NADP+ -> pmet_HMR_1148_REV  (peroxisome)
   Genes: DHRS4 or CBR1 or CBR3

824. (reversible) (No1) (HMR_1148_REVNo1)
   1.1431e-06 prot_Q9BTZ2 [extracellular] + pmet_HMR_1148_REV [peroxisome] -> 5-oxo-6-trans-LTB4 [peroxisome] + H+ [peroxisome] + NADPH [peroxisome]
   Genes: DHRS4

825. (arm) (arm_HMR_1152)
   5-oxo-6-trans-LTB4 + H+ + NADPH -> pmet_HMR_1152  (peroxisome)
   Genes: CYP2E1 or CYP1B1 or CYP1A1 or CYP2U1 or CYP2S1 or CYP3A7-CYP3A51P

826. (No1) (HMR_1152No1)
   1.177e-05 prot_P05181 [extracellular] + pmet_HMR_1152 [peroxisome] -> 6,7-dihydro-5-oxo-LTB4 [peroxisome] + NADP+ [peroxisome]
   Genes: CYP2E1

827. (arm) (arm_HMR_1156)
   6,7-dihydro-5-oxo-LTB4 + H+ + NADPH -> pmet_HMR_1156  (peroxisome)
   Genes: CYP2E1 or CYP1B1 or CYP1A1 or CYP2U1 or CYP2S1 or CYP3A7-CYP3A51P

828. (No1) (HMR_1156No1)
   1.177e-05 prot_P05181 [extracellular] + pmet_HMR_1156 [peroxisome] -> 6,7-dihydro-LTB4 [peroxisome] + NADP+ [peroxisome]
   Genes: CYP2E1

829. (reversible) (arm) (arm_HMR_1156_REV)
   6,7-dihydro-LTB4 + NADP+ -> pmet_HMR_1156_REV  (peroxisome)
   Genes: CYP2E1 or CYP1B1 or CYP1A1 or CYP2U1 or CYP2S1 or CYP3A7-CYP3A51P

830. (reversible) (No1) (HMR_1156_REVNo1)
   6.5669e-06 prot_P05181 [extracellular] + pmet_HMR_1156_REV [peroxisome] -> 6,7-dihydro-5-oxo-LTB4 [peroxisome] + H+ [peroxisome] + NADPH [peroxisome]
   Genes: CYP2E1

831. (reversible) (arm) (arm_HMR_1152_REV)
   6,7-dihydro-5-oxo-LTB4 + NADP+ -> pmet_HMR_1152_REV  (peroxisome)
   Genes: CYP2E1 or CYP1B1 or CYP1A1 or CYP2U1 or CYP2S1 or CYP3A7-CYP3A51P

832. (reversible) (No1) (HMR_1152_REVNo1)
   6.5669e-06 prot_P05181 [extracellular] + pmet_HMR_1152_REV [peroxisome] -> 5-oxo-6-trans-LTB4 [peroxisome] + H+ [peroxisome] + NADPH [peroxisome]
   Genes: CYP2E1

833. (reversible) (No2) (HMR_1152_REVNo2)
   2.2694e-06 prot_Q16678 [extracellular] + pmet_HMR_1152_REV [peroxisome] -> 5-oxo-6-trans-LTB4 [peroxisome] + H+ [peroxisome] + NADPH [peroxisome]
   Genes: CYP1B1

834. (reversible) (No3) (HMR_1152_REVNo3)
   2.2694e-06 prot_P04798 [extracellular] + pmet_HMR_1152_REV [peroxisome] -> 5-oxo-6-trans-LTB4 [peroxisome] + H+ [peroxisome] + NADPH [peroxisome]
   Genes: CYP1A1

835. (reversible) (No4) (HMR_1152_REVNo4)
   2.2694e-06 prot_Q7Z449 [extracellular] + pmet_HMR_1152_REV [peroxisome] -> 5-oxo-6-trans-LTB4 [peroxisome] + H+ [peroxisome] + NADPH [peroxisome]
   Genes: CYP2U1

836. (reversible) (No5) (HMR_1152_REVNo5)
   2.2694e-06 prot_Q96SQ9 [extracellular] + pmet_HMR_1152_REV [peroxisome] -> 5-oxo-6-trans-LTB4 [peroxisome] + H+ [peroxisome] + NADPH [peroxisome]
   Genes: CYP2S1

837. (reversible) (arm) (arm_HMR_1160_REV)
   6,7-dihydro-5-oxo-LTB4 + ATP + CoA -> pmet_HMR_1160_REV  (peroxisome)
   Genes: ACSL4 or ACSL3 or ACSL1 or ACSL5

838. (reversible) (No1) (HMR_1160_REVNo1)
   0.0095785 prot_O60488 [extracellular] + pmet_HMR_1160_REV [peroxisome] -> 5-oxo-12(R)-hydroxy-eicosa-(8E,10E,14Z)-trienoyl-CoA [peroxisome] + AMP [peroxisome] + PPi [peroxisome]
   Genes: ACSL4

839. (arm) (arm_HMR_1160)
   5-oxo-12(R)-hydroxy-eicosa-(8E,10E,14Z)-trienoyl-CoA + AMP + PPi -> pmet_HMR_1160  (peroxisome)
   Genes: ACSL4 or ACSL3 or ACSL1 or ACSL5

840. (No1) (HMR_1160No1)
   0.00023148 prot_O60488 [extracellular] + pmet_HMR_1160 [peroxisome] -> 6,7-dihydro-5-oxo-LTB4 [peroxisome] + ATP [peroxisome] + CoA [peroxisome]
   Genes: ACSL4

841. (No2) (HMR_1160No2)
   0.00023148 prot_O95573 [extracellular] + pmet_HMR_1160 [peroxisome] -> 6,7-dihydro-5-oxo-LTB4 [peroxisome] + ATP [peroxisome] + CoA [peroxisome]
   Genes: ACSL3

842. (No3) (HMR_1160No3)
   0.00023148 prot_P33121 [extracellular] + pmet_HMR_1160 [peroxisome] -> 6,7-dihydro-5-oxo-LTB4 [peroxisome] + ATP [peroxisome] + CoA [peroxisome]
   Genes: ACSL1

843. (No4) (HMR_1160No4)
   0.00023148 prot_Q9ULC5 [extracellular] + pmet_HMR_1160 [peroxisome] -> 6,7-dihydro-5-oxo-LTB4 [peroxisome] + ATP [peroxisome] + CoA [peroxisome]
   Genes: ACSL5

844. (arm) (arm_HMR_1162)
   5-oxo-12(R)-hydroxy-eicosa-(8E,10E,14Z)-trienoyl-CoA + O2 -> pmet_HMR_1162  (peroxisome)
   Genes: ACOX3 or ACOX1

845. (No1) (HMR_1162No1)
   12.8601 prot_O15254 [extracellular] + pmet_HMR_1162 [peroxisome] -> 5-oxo-12(R)-hydroxy-eicosa-(2E,8E,10E,14Z)-tetraenoyl-CoA [peroxisome] + H2O2 [peroxisome]
   Genes: ACOX3

846. (No1) (HMR_1164No1)
   5-oxo-12(R)-hydroxy-eicosa-(2E,8E,10E,14Z)-tetraenoyl-CoA [peroxisome] + H2O [peroxisome] + 1.5288e-07 prot_P40939 [extracellular] + 1.5288e-07 prot_Q08426 [extracellular] + 1.5288e-07 prot_O75521 [extracellular] + 1.5288e-07 prot_P42126 [extracellular] -> 3(S),12(R)-dihydroxy-5-oxo-eicosa-(8E,10E,14Z)-trienoyl-CoA [peroxisome]
   Genes: HADHA and EHHADH and ECI1 and ECI2

847. (No1) (HMR_1166No1)
   3(S),12(R)-dihydroxy-5-oxo-eicosa-(8E,10E,14Z)-trienoyl-CoA [peroxisome] + NAD+ [peroxisome] + 1.5288e-07 prot_Q08426 [extracellular] + 1.5288e-07 prot_P09110 [extracellular] + 1.5288e-07 prot_P51659 [extracellular] -> 3,5-dioxo-12(R)-hydroxy-eicosa-(8E,10E,14Z)-trienoyl-CoA [peroxisome] + H+ [peroxisome] + NADH [peroxisome]
   Genes: ACAA1 and EHHADH and HSD17B4

848. (No1) (HMR_1168No1)
   3,5-dioxo-12(R)-hydroxy-eicosa-(8E,10E,14Z)-trienoyl-CoA [peroxisome] + CoA [peroxisome] + 1.8769e-05 prot_P09110 [extracellular] + 1.8769e-05 prot_Q9ULV0 [extracellular] -> 3-oxo-10(R)-hydroxy-octadeca-(6E,8E,12Z)-trienoyl-CoA [peroxisome] + acetyl-CoA [peroxisome]
   Genes: ACAA1 and MYO5B

849. (arm) (arm_HMR_1171)
   3-oxo-10(R)-hydroxy-octadeca-(6E,8E,12Z)-trienoyl-CoA + H2O -> pmet_HMR_1171  (peroxisome)
   Genes: ACOT7 or ACOT2 or ACOT4

850. (No1) (HMR_1171No1)
   8.4175e-07 prot_O00154 [extracellular] + pmet_HMR_1171 [peroxisome] -> 3-oxo-10(R)-hydroxy-octadeca-(6E,8E,12Z)-trienoate [peroxisome] + CoA [peroxisome] + H+ [peroxisome]
   Genes: ACOT7

851. (No2) (HMR_1171No2)
   8.4175e-07 prot_P49753 [extracellular] + pmet_HMR_1171 [peroxisome] -> 3-oxo-10(R)-hydroxy-octadeca-(6E,8E,12Z)-trienoate [peroxisome] + CoA [peroxisome] + H+ [peroxisome]
   Genes: ACOT2

852. (No3) (HMR_1171No3)
   8.4175e-07 prot_Q8N9L9 [extracellular] + pmet_HMR_1171 [peroxisome] -> 3-oxo-10(R)-hydroxy-octadeca-(6E,8E,12Z)-trienoate [peroxisome] + CoA [peroxisome] + H+ [peroxisome]
   Genes: ACOT4

853. (No2) (HMR_1162No2)
   12.8601 prot_Q15067 [extracellular] + pmet_HMR_1162 [peroxisome] -> 5-oxo-12(R)-hydroxy-eicosa-(2E,8E,10E,14Z)-tetraenoyl-CoA [peroxisome] + H2O2 [peroxisome]
   Genes: ACOX1

854. (reversible) (No2) (HMR_1160_REVNo2)
   0.0095785 prot_O95573 [extracellular] + pmet_HMR_1160_REV [peroxisome] -> 5-oxo-12(R)-hydroxy-eicosa-(8E,10E,14Z)-trienoyl-CoA [peroxisome] + AMP [peroxisome] + PPi [peroxisome]
   Genes: ACSL3

855. (reversible) (No3) (HMR_1160_REVNo3)
   0.0095785 prot_P33121 [extracellular] + pmet_HMR_1160_REV [peroxisome] -> 5-oxo-12(R)-hydroxy-eicosa-(8E,10E,14Z)-trienoyl-CoA [peroxisome] + AMP [peroxisome] + PPi [peroxisome]
   Genes: ACSL1

856. (reversible) (No4) (HMR_1160_REVNo4)
   0.0095785 prot_Q9ULC5 [extracellular] + pmet_HMR_1160_REV [peroxisome] -> 5-oxo-12(R)-hydroxy-eicosa-(8E,10E,14Z)-trienoyl-CoA [peroxisome] + AMP [peroxisome] + PPi [peroxisome]
   Genes: ACSL5

857. (reversible) (No2) (HMR_1156_REVNo2)
   2.2694e-06 prot_Q16678 [extracellular] + pmet_HMR_1156_REV [peroxisome] -> 6,7-dihydro-5-oxo-LTB4 [peroxisome] + H+ [peroxisome] + NADPH [peroxisome]
   Genes: CYP1B1

858. (reversible) (No3) (HMR_1156_REVNo3)
   2.2694e-06 prot_P04798 [extracellular] + pmet_HMR_1156_REV [peroxisome] -> 6,7-dihydro-5-oxo-LTB4 [peroxisome] + H+ [peroxisome] + NADPH [peroxisome]
   Genes: CYP1A1

859. (reversible) (No4) (HMR_1156_REVNo4)
   2.2694e-06 prot_Q7Z449 [extracellular] + pmet_HMR_1156_REV [peroxisome] -> 6,7-dihydro-5-oxo-LTB4 [peroxisome] + H+ [peroxisome] + NADPH [peroxisome]
   Genes: CYP2U1

860. (reversible) (No5) (HMR_1156_REVNo5)
   2.2694e-06 prot_Q96SQ9 [extracellular] + pmet_HMR_1156_REV [peroxisome] -> 6,7-dihydro-5-oxo-LTB4 [peroxisome] + H+ [peroxisome] + NADPH [peroxisome]
   Genes: CYP2S1

861. (No2) (HMR_1156No2)
   2.1786e-05 prot_Q16678 [extracellular] + pmet_HMR_1156 [peroxisome] -> 6,7-dihydro-LTB4 [peroxisome] + NADP+ [peroxisome]
   Genes: CYP1B1

862. (No3) (HMR_1156No3)
   2.1786e-05 prot_P04798 [extracellular] + pmet_HMR_1156 [peroxisome] -> 6,7-dihydro-LTB4 [peroxisome] + NADP+ [peroxisome]
   Genes: CYP1A1

863. (No4) (HMR_1156No4)
   2.1786e-05 prot_Q7Z449 [extracellular] + pmet_HMR_1156 [peroxisome] -> 6,7-dihydro-LTB4 [peroxisome] + NADP+ [peroxisome]
   Genes: CYP2U1

864. (No5) (HMR_1156No5)
   2.1786e-05 prot_Q96SQ9 [extracellular] + pmet_HMR_1156 [peroxisome] -> 6,7-dihydro-LTB4 [peroxisome] + NADP+ [peroxisome]
   Genes: CYP2S1

865. (No2) (HMR_1152No2)
   2.1786e-05 prot_Q16678 [extracellular] + pmet_HMR_1152 [peroxisome] -> 6,7-dihydro-5-oxo-LTB4 [peroxisome] + NADP+ [peroxisome]
   Genes: CYP1B1

866. (No3) (HMR_1152No3)
   2.1786e-05 prot_P04798 [extracellular] + pmet_HMR_1152 [peroxisome] -> 6,7-dihydro-5-oxo-LTB4 [peroxisome] + NADP+ [peroxisome]
   Genes: CYP1A1

867. (No4) (HMR_1152No4)
   2.1786e-05 prot_Q7Z449 [extracellular] + pmet_HMR_1152 [peroxisome] -> 6,7-dihydro-5-oxo-LTB4 [peroxisome] + NADP+ [peroxisome]
   Genes: CYP2U1

868. (No5) (HMR_1152No5)
   2.1786e-05 prot_Q96SQ9 [extracellular] + pmet_HMR_1152 [peroxisome] -> 6,7-dihydro-5-oxo-LTB4 [peroxisome] + NADP+ [peroxisome]
   Genes: CYP2S1

869. (reversible) (No2) (HMR_1148_REVNo2)
   1.1431e-06 prot_P16152 [extracellular] + pmet_HMR_1148_REV [peroxisome] -> 5-oxo-6-trans-LTB4 [peroxisome] + H+ [peroxisome] + NADPH [peroxisome]
   Genes: CBR1

870. (reversible) (No3) (HMR_1148_REVNo3)
   1.1431e-06 prot_O75828 [extracellular] + pmet_HMR_1148_REV [peroxisome] -> 5-oxo-6-trans-LTB4 [peroxisome] + H+ [peroxisome] + NADPH [peroxisome]
   Genes: CBR3

871. (No2) (HMR_1148No2)
   1.5518e-06 prot_P16152 [extracellular] + pmet_HMR_1148 [peroxisome] -> 6-trans-LTB4 [peroxisome] + NADP+ [peroxisome]
   Genes: CBR1

872. (No3) (HMR_1148No3)
   1.5518e-06 prot_O75828 [extracellular] + pmet_HMR_1148 [peroxisome] -> 6-trans-LTB4 [peroxisome] + NADP+ [peroxisome]
   Genes: CBR3